pentosephosphatepathway(non-oxidativebranch) in an organism or community that the file does not name
Subsystem of PlantCoreMetabolism v1.3.0 (cropsinsilico/tissue-specific-FBA-models), a genome-scale metabolic model of an organism or community that the file does not name. It holds 6 reactions and 29 genes.

reaction | equation | compartment | EC | gene rule | PMID
RIBULP3EPIM_RXN_c: RIBULP3EPIM-RXN:ribulose phosphate 3-epimerase | RIBULOSE-5P ⇌ XYLULOSE-5-PHOSPHATE | cytoplasm | 5.1.3.1 | Glyma.19G088400 or Glyma.05G025300 or Glyma.17G101700 or Glyma.16G059000 | -
1TRANSKETO_RXN_p: 1TRANSKETO-RXN:Transketolase | D-SEDOHEPTULOSE-7-P + Glyceraldehyde3-phosphate ⇌ RIBOSE_5P + XYLULOSE-5-PHOSPHATE | plastid | 2.2.1.1 | Glyma.03G027500 or Glyma.10G293500 or Glyma.20G243500 or Glyma.11G118700 or Glyma.01G120200 | -
RIB5PISOM_RXN_p: RIB5PISOM-RXN:Ribose 5-phosphate epimerase | RIBOSE_5P ⇌ RIBULOSE-5P | plastid | 5.3.1.6 | Glyma.03G246300 or Glyma.15G136200 or Glyma.09G030500 or Glyma.08G214700 or Glyma.19G243000 or Glyma.10G265400 or Glyma.20G125200 or Glyma.19G243800 | -
RIBULP3EPIM_RXN_p: RIBULP3EPIM-RXN:ribulose phosphate 3-epimerase | RIBULOSE-5P ⇌ XYLULOSE-5-PHOSPHATE | plastid | 5.1.3.1 | Glyma.19G088400 or Glyma.05G025300 or Glyma.17G101700 or Glyma.16G059000 | -
2TRANSKETO_RXN_p: 2TRANSKETO-RXN:Transketolase | XYLULOSE-5-PHOSPHATE + ERYTHROSE-4P ⇌ FRUCTOSE-6P + Glyceraldehyde3-phosphate | plastid | 2.2.1.1 | - | -
TRANSALDOL_RXN_p: TRANSALDOL-RXN:Transaldolase | Glyceraldehyde3-phosphate + D-SEDOHEPTULOSE-7-P ⇌ FRUCTOSE-6P + ERYTHROSE-4P | plastid | 2.2.1.2 | Glyma.08G362900 or Glyma.17G138600 or Glyma.18G139200 or Glyma.05G199800 or Glyma.18G299100 or Glyma.03G072600 or Glyma.02G189100 or Glyma.05G056400 or Glyma.15G205300 or Glyma.08G277700 or Glyma.20G243500 or Glyma.13G043400 or Glyma.08G007300 or Glyma.10G293500 | -

Genes: Glyma.03G027500, Glyma.10G293500, Glyma.20G243500, Glyma.11G118700, Glyma.01G120200, Glyma.19G088400, Glyma.05G025300, Glyma.17G101700, Glyma.16G059000, Glyma.08G362900, Glyma.17G138600, Glyma.18G139200, Glyma.05G199800, Glyma.18G299100, Glyma.03G072600, Glyma.02G189100, Glyma.05G056400, Glyma.15G205300, Glyma.08G277700, Glyma.13G043400, Glyma.08G007300, Glyma.03G246300, Glyma.15G136200, Glyma.09G030500, Glyma.08G214700, Glyma.19G243000, Glyma.10G265400, Glyma.20G125200, Glyma.19G243800